Organism: Saccharomyces cerevisiae S288C
Source: YMDB

## Proteins
Probable 1-acyl-sn-glycerol-3-phosphate acyltransferase (SLC1, YDL052C, P33333); Glycerol-3-phosphate O-acyltransferase 1 (GPT1, YBL011W, P32784); Glycerol-3-phosphate O-acyltransferase 2 (GPT2, YKR067W, P36148); Lysophospholipid acyltransferase (ALE1, YOR175C, Q08548); CDP-diacylglycerol--glycerol-3-phosphate 3-phosphatidyltransferase (PGS1, YCL004W, P25578); Phosphatidate cytidylyltransferase (CDS1, YBR029C, P38221); Cardiolipin synthase (CRD1, YDL142C, Q07560); Lipase 5 (TGL5, YOR081C, Q12043); Lipase 4 (TGL4, YKR089C, P36165); Phosphatidylglycerophosphatase GEP4, mitochondrial (GEP4, YHR100C, P38812); Taz1p (N1NWI7); Cld1p (N1P9W4); Mitochondrial distribution and morphology protein 35 (MDM35, YKL053C-A, O60200); Mitochondrial distribution and morphology protein 10 (MDM10, YAL010C, P18409); Maintenance of mitochondrial morphology protein 1 (MMM1, YLL006W, P41800); Mitochondrial distribution and morphology protein 34 (MDM34, YGL219C, P53083); Phosphatidate cytidylyltransferase, mitochondrial (TAM41, YGR046W, P53230); Protein UPS1, mitochondrial (UPS1, YLR193C, Q05776); Lysophosphatidic acid:oleoyl-CoA acyltransferase 1 (LOA1, YPR139C, Q06508); Mitochondrial distribution and morphology protein 12 (MDM12, YOL009C, Q92328)

## Metabolites
Coenzyme A; Glycerol 3-phosphate; Pyrophosphate; LPA(16:0/0:0); Cytidine triphosphate; Palmityl-CoA; Dihydroxyacetone phosphate; Cytidine monophosphate; NADPH; NADP; hexadec-2-enoyl-CoA; palmitoyl-CoA; hydron; water; phosphate; PA(16:0/16:1(9Z)); CL(15:1(9Z)/15:1(9Z)/15:1(11Z)/25:1(11Z)); 1-MLCL(0:0/16:0/16:0/16:0); 2-MLCL(16:0/16:0/16:0/0:0); CDP-DG(15:1(11Z)/25:1(11Z)); CDP-DG(15:1(9Z)/15:1(9Z)); PA(15:1(9Z)/15:1(9Z)); PGP(15:1(9Z)/15:1(9Z)); PG(15:1(9Z)/15:1(9Z)); Glycerone phosphate

## Reactions of these enzymes among the pathway's metabolites
1. PA(15:1(9Z)/15:1(9Z)) + Hydrogen Ion + Cytidine triphosphate => Pyrophosphate + CDP-DG(15:1(9Z)/15:1(9Z)); enzyme: Phosphatidate cytidylyltransferase (CDS1), Phosphatidate cytidylyltransferase, mitochondrial (TAM41)
2. CDP-DG(15:1(9Z)/15:1(9Z)) + Glycerol 3-phosphate => PGP(15:1(9Z)/15:1(9Z)) + Hydrogen Ion + Cytidine monophosphate; enzyme: CDP-diacylglycerol--glycerol-3-phosphate 3-phosphatidyltransferase (PGS1)
3. PGP(15:1(9Z)/15:1(9Z)) + Water => Phosphate + PG(15:1(9Z)/15:1(9Z)); enzyme: Phosphatidylglycerophosphatase GEP4, mitochondrial (GEP4)
4. PG(15:1(9Z)/15:1(9Z)) + CDP-DG(15:1(11Z)/25:1(11Z)) => Cytidine monophosphate + Hydrogen Ion + CL(15:1(9Z)/15:1(9Z)/15:1(11Z)/25:1(11Z)); enzyme: Cardiolipin synthase (CRD1)
5. CL(15:1(9Z)/15:1(9Z)/15:1(11Z)/25:1(11Z)) => 1-MLCL(0:0/16:0/16:0/16:0); enzyme: Cld1p (N1P9W4)
6. 2-MLCL(16:0/16:0/16:0/0:0) => CL(15:1(9Z)/15:1(9Z)/15:1(11Z)/25:1(11Z)); enzyme: Taz1p (N1NWI7)

Pathway: Cardiolipin Biosynthesis CL(15:1(9Z)/15:1(9Z)/15:1(11Z)/25:1(11Z)) (PW012214)